N-glycan degradation in Bacillus mycoides AH603
Subsystem of AGORA2 Bacillus mycoides AH603, a genome-scale metabolic model of Bacillus mycoides AH603, version 2.01. It holds 5 reactions and 4 genes.

1. CMP-N-acetylneuraminate:alpha-N-acetylneuraminyl-2,3-beta-D-galactoside alpha-2,8-N-acetylneuraminyltransferase (ANANBGANANT)
   CMP-N-acetyl-beta-neuraminate(2-) + alpha-N-acetylneuraminosyl-(2->3)-beta-D-galactosyl-(1->4)-beta-D-glucosylceramide(1-) ⇌ CMP + GD3 + H+  (cytosol)
   Genes: BCERE0026_RS19590

2. CMP-N-acetylneuraminate:alpha-N-acetylneuraminyl-2,3-beta-D-galactoside alpha-2,8-N-acetylneuraminyltransferase (ANANGAANT)
   alpha-N-Acetylneuraminyl-2,3-beta-D-galactosyl-R + CMP-N-acetyl-beta-neuraminate(2-) ⇌ alpha-N-Acetylneuraminyl-2,8-alpha-N-acetylneuraminyl-2,3-beta-D- galactosyl-R + CMP + H+  (cytosol)
   Genes: BCERE0026_RS19590

3. Acylneuraminyl hydrolase (ANH)
   N-acetylneuraminate + GT1b ⇌ GQ1 + H2O  (cytosol)
   Genes: BCERE0026_RS13675 or BCERE0026_RS16965

4. Acylneuraminyl hydrolase (ANMNLH)
   N-acetylneuraminate + D-galactosyl-N-acylsphingosine + H+ ⇌ N-Acetylneuraminyl-Galactosylceramide + H2O  (cytosol)
   Genes: BCERE0026_RS13675 or BCERE0026_RS16965

5. D-Galactosyl-N-acetyl-D-galactosaminyl-(N-acetylneuraminyl)-D- galactosyl-D-glucosylceramide galactohydrolase (GAGDGGCGH)
   ganglioside GM1 + H2O ⇌ N-Acetyl-D-galactosaminyl-1,4-beta-N-acetylneuraminyl-2,3-alpha-D- galactosyl-1,4-beta-D-glucosylceramide + D-Galactose  (cytosol)
   Genes: BCERE0026_RS14885